Lactobacillus plantarum CMPG5300 (Tjmoutinho/Lactobacillus): Terpenoid backbone biosynthesis
Organism: Lactiplantibacillus plantarum CMPG5300
9 reactions and 12 genes.
The model file names no subsystems; reactions are grouped by the subsystem or pathway that their identifiers have in BiGG, VMH, KEGG or MetaCyc, so a group may be only a fragment of its pathway.

1. ATP:(R)-mevalonate 5-phosphotransferase (rxn01607_c), EC 2.7.1.36
   ATP + Mevalonic acid <=> ADP + H+ + 5-phosphomevalonate  (cytosol)
   Genes: 1304889_._3_._peg_._1522 or (1304889_._3_._peg_._162 or 1304889_._3_._peg_._3129)

2. ATP:(R)-5-phosphomevalonate phosphotransferase (rxn02322_c), EC 2.7.4.2
   ATP + H+ + 5-phosphomevalonate <=> ADP + 5-diphosphomevalonate  (cytosol)
   Genes: 1304889_._3_._peg_._1520

3. ATP:(R)-5-diphosphomevalonate carboxy-lyase (adding ATP; isopentenyl-diphosphate-forming) (rxn00829_c), EC 4.1.1.33
   ATP + 5-diphosphomevalonate => ADP + Phosphate + CO2 + Isopentenyldiphosphate  (cytosol)
   Genes: 1304889_._3_._peg_._1521

4. trans,trans-Farnesyl-diphosphate:isopentenyl-diphosphate farnesyltranstransferase (rxn01486_c), EC 2.5.1.29
   Isopentenyldiphosphate + Farnesyldiphosphate => PPi + H+ + Geranylgeranyl diphosphate  (cytosol)
   Genes: (1304889_._3_._peg_._878 or 1304889_._3_._peg_._942) or 1304889_._3_._peg_._879

5. Isopentenyl-diphosphate delta3-delta2-isomerase (rxn00830_c), EC 5.3.3.2
   Isopentenyldiphosphate <=> DMAPP  (cytosol)
   Genes: 1304889_._3_._peg_._1519

6. Dimethylallyl-diphosphate:isopentenyl-diphosphate (rxn01213_c), EC 2.5.1.1
   Isopentenyldiphosphate + DMAPP => PPi + H+ + Geranyldiphosphate  (cytosol)
   Genes: 1304889_._3_._peg_._1403

7. Geranyl-diphosphate:isopentenyl-diphosphate geranyltrans-transferase (rxn01466_c), EC 2.5.1.10
   Isopentenyldiphosphate + Geranyldiphosphate => PPi + H+ + Farnesyldiphosphate  (cytosol)
   Genes: 1304889_._3_._peg_._1403 or 1304889_._3_._peg_._1403

8. Undecaprenyl diphosphate synthase (rxn09345_c), EC 2.5.1.31
   8 Isopentenyldiphosphate + Farnesyldiphosphate <=> 8 PPi + 8 H+ + Bactoprenyl diphosphate  (cytosol)
   Genes: 1304889_._3_._peg_._1786

9. (R)-Mevalonate:NAD+ oxidoreductase (CoA-acetylating) (rxn01500_c), EC 1.1.1.88
   2 NAD + CoA + Mevalonic acid <=> 2 NADH + 2 H+ + HMG-CoA  (cytosol)
   Genes: 1304889_._3_._peg_._404